Novobiocin biosynthesis in Yersinia pestis (strain Pestoides F)
Subsystem of Path2Models BMID000000141510, a genome-scale metabolic model of Yersinia pestis (strain Pestoides F). It holds 2 reactions and 4 genes.
The model assigns no subsystems; reactions are grouped by the KEGG pathway of their KEGG reaction, so a group may be only a fragment of its pathway. Arrows are two-way because the pipeline did not curate directions.

reaction | equation | compartment | EC | gene rule | PMID
MNXR32524_i: L-tyrosine:2-oxoglutarate aminotransferase | 2-oxoglutarate + L-tyrosine zwitterion <-> 3-(4-hydroxyphenyl)pyruvate + L-glutamate | intracellular | 2.6.1.1, 2.6.1.5, 2.6.1.57, 2.6.1.9 | YPDSF_2285 or YPDSF_1429 or YPDSF_3650 | -
MNXR4402_i: Prephenate:NAD+ oxidoreductase(decarboxylating) | prephenate + NAD(+) <-> NADH(2-) + CO(2) + 3-(4-hydroxyphenyl)pyruvate | intracellular | 1.3.1.12, 1.3.1.43, 1.3.1.52 | YPDSF_2918 | -